A KEGG organism pathway
Organism: Cherax quadricarinatus (Australian red claw crayfish) (Eukaryotes > Animals > other Arthropods > Crustaceans)
Genes are placed on KEGG's reference pathway by orthology. The organism may not use every step.

Reaction sequence 1:
Step 1: ADP => dADP. dADP + Thioredoxin disulfide + H2O <=> Thioredoxin + ADP (R02017, EC 1.17.4.1). Catalysed by ribonucleoside-diphosphate reductase subunit M1: RnrL (128697529); ribonucleoside-diphosphate reductase subunit M2: 128684507, 138851009.
Step 2: dADP <=> dATP. ATP + dADP <=> ADP + dATP (R01137, EC 2.7.4.6). Catalysed by nucleoside-diphosphate kinase: 128690786, 128691448, awd (138852563).
Step 3: New starting compound: GDP => dGDP. dGDP + Thioredoxin disulfide + H2O <=> GDP + Thioredoxin (R02019, EC 1.17.4.1). Catalysed by ribonucleoside-diphosphate reductase subunit M1: RnrL; ribonucleoside-diphosphate reductase subunit M2: 128684507, 138851009.
Step 4: dGDP <=> dGTP. ATP + dGDP <=> ADP + dGTP (R01857, EC 2.7.4.6). Catalysed by nucleoside-diphosphate kinase: 128690786, 128691448, awd.
Step 5: New starting compound: CDP => dCDP. dCDP + Thioredoxin disulfide + H2O <=> Thioredoxin + CDP (R02024, EC 1.17.4.1). Catalysed by ribonucleoside-diphosphate reductase subunit M1: RnrL; ribonucleoside-diphosphate reductase subunit M2: 128684507, 138851009.
Step 6: dCDP <=> dCTP. ATP + dCDP <=> ADP + dCTP (R02326, EC 2.7.4.6). Catalysed by nucleoside-diphosphate kinase: 128690786, 128691448, awd.
Step 7: New starting compound: UDP <=> dUDP. dUDP + Thioredoxin disulfide + H2O <=> Thioredoxin + UDP (R02018, EC 1.17.4.1). Catalysed by ribonucleoside-diphosphate reductase subunit M1: RnrL; ribonucleoside-diphosphate reductase subunit M2: 128684507, 138851009.
Step 8: dUDP <=> dUTP. ATP + dUDP <=> ADP + dUTP (R02331, EC 2.7.4.6). Catalysed by nucleoside-diphosphate kinase: 128690786, 128691448, awd.

Reaction sequence 2:
Step 1: AMP => IMP. AMP + H2O <=> IMP + Ammonia (R00181, EC 3.5.4.6). Catalysed by AMP deaminase: AMPdeam (128689549).
Step 2: IMP => Inosine. IMP + H2O <=> Inosine + Orthophosphate (R01126, EC 3.1.3.5). Catalysed by 5'-nucleotidase: 128697336, Nt5b (128701722); 5'-nucleotidase: 128697476.
Step 3: From the substrate of step 1: AMP => Adenosine. AMP + H2O <=> Adenosine + Orthophosphate (R00183, EC 3.1.3.5). Catalysed by 5'-nucleotidase: 128697336, Nt5b; 5'-nucleotidase: 128697476.
Step 4: Adenosine => Inosine. Adenosine + H2O <=> Inosine + Ammonia (R01560, EC 3.5.4.4). Catalysed by adenosine deaminase: 128695968; adenosine deaminase CECR1: 128701536.
Step 5: Inosine <=> Hypoxanthine. Inosine + Orthophosphate <=> Hypoxanthine + alpha-D-Ribose 1-phosphate (R01863, EC 2.4.2.1). Catalysed by purine-nucleoside phosphorylase: 128684879.
Step 6: Hypoxanthine => Xanthine. Hypoxanthine + NAD+ + H2O <=> Xanthine + NADH + H+ (R01768, EC 1.17.1.4). Catalysed by xanthine dehydrogenase/oxidase: ry (128695774), 128700182, 128702673, 128703487. Alternatively: Hypoxanthine + Oxygen + H2O <=> Xanthine + Hydrogen peroxide (R01769, EC 1.17.3.2). Catalysed by xanthine dehydrogenase/oxidase: ry, 128700182, 128702673, 128703487.
Step 7: Xanthine => Urate. Xanthine + NAD+ + H2O <=> Urate + NADH + H+ (R02103, EC 1.17.1.4). Catalysed by xanthine dehydrogenase/oxidase: ry, 128700182, 128702673, 128703487. Alternatively: Xanthine + H2O + Oxygen <=> Urate + Hydrogen peroxide (R02107, EC 1.17.3.2). Catalysed by xanthine dehydrogenase/oxidase: ry, 128700182, 128702673, 128703487.

Reaction sequence 3:
Step 1: UDP <=> dUDP. Reaction R02018 (RnrL, 128684507, 138851009), as in step 7 of reaction sequence 1.
Step 2: dUDP <=> dUTP. Reaction R02331 (128690786, 128691448, awd), as in step 8 of reaction sequence 1.
Step 3: dUTP => dUMP. dUTP + H2O <=> dUMP + Diphosphate (R02100, EC 3.6.1.23). Catalysed by dUTP diphosphatase: dUTPase (128684487).
Step 4: dUMP => dTMP. dUMP + 5,10-Methylenetetrahydrofolate <=> Dihydrofolate + dTMP (R02101, EC 2.1.1.45). Catalysed by thymidylate synthase: Ts (128698660).
Step 5: dTMP => dTDP. ATP + dTMP <=> ADP + dTDP (R02094, EC 2.7.4.9). Catalysed by dTMP kinase: 128696942.
Step 6: dTDP <=> dTTP. ATP + dTDP <=> ADP + dTTP (R02093, EC 2.7.4.6). Catalysed by nucleoside-diphosphate kinase: 128690786, 128691448, awd.

Reaction sequence 4:
Step 1: IMP => Xanthosine 5'-phosphate. IMP + NAD+ + H2O <=> Xanthosine 5'-phosphate + NADH + H+ (R01130, EC 1.1.1.205). Catalysed by IMP dehydrogenase: ras (128704953).
Step 2: Xanthosine 5'-phosphate => GMP. ATP + Xanthosine 5'-phosphate + Ammonia <=> AMP + Diphosphate + GMP (R01230, EC 6.3.5.2). Catalysed by GMP synthase (glutamine-hydrolysing): bur (128703890). Alternatively: ATP + Xanthosine 5'-phosphate + L-Glutamine + H2O <=> AMP + Diphosphate + GMP + L-Glutamate (R01231, EC 6.3.5.2). Catalysed by GMP synthase (glutamine-hydrolysing): bur.
Step 3: GMP <=> GDP. ATP + GMP <=> ADP + GDP (R00332, EC 2.7.4.8). Catalysed by guanylate kinase: 128697564.
Step 4: GDP <=> GTP. ATP + GDP <=> ADP + GTP (R00330, EC 2.7.4.6). Catalysed by nucleoside-diphosphate kinase: 128690786, 128691448, awd.

Reaction sequence 5:
Step 1: UMP <=> UDP. ATP + UMP <=> ADP + UDP (R00158, EC 2.7.4.14). Catalysed by UMP-CMP kinase: 128685253, Cmpk (128685484), 128685485.
Step 2: UDP <=> UTP. ATP + UDP <=> ADP + UTP (R00156, EC 2.7.4.6). Catalysed by nucleoside-diphosphate kinase: 128690786, 128691448, awd.
Step 3: UTP => CTP. ATP + UTP + Ammonia <=> ADP + Orthophosphate + CTP (R00571, EC 6.3.4.2). Catalysed by CTP synthase: Ctps (128696192). Alternatively: ATP + UTP + L-Glutamine + H2O <=> ADP + Orthophosphate + CTP + L-Glutamate (R00573, EC 6.3.4.2). Catalysed by CTP synthase: Ctps.
Step 4: CTP <=> CDP. ATP + CDP <=> ADP + CTP (R00570, EC 2.7.4.6). Catalysed by nucleoside-diphosphate kinase: 128690786, 128691448, awd.

Reaction sequence 6:
Step 1: IMP => N6-(1,2-Dicarboxyethyl)-AMP. GTP + IMP + L-Aspartate <=> GDP + Orthophosphate + N6-(1,2-Dicarboxyethyl)-AMP (R01135, EC 6.3.4.4). Catalysed by adenylosuccinate synthase: Adss (128703203), 128706265.
Step 2: N6-(1,2-Dicarboxyethyl)-AMP => AMP. N6-(1,2-Dicarboxyethyl)-AMP <=> Fumarate + AMP (R01083, EC 4.3.2.2). Catalysed by adenylosuccinate lyase: 128686425, 138851032.
Step 3: AMP <=> ADP. ATP + AMP <=> 2 ADP (R00127, EC 2.7.4.3). Catalysed by adenylate kinase: Ak2 (128690104), Ak1 (128702340); adenylate kinase: Ak6 (128699656).
Step 4: ADP <=> ATP. ATP + NDP <=> ADP + Nucleoside triphosphate (R00331, EC 2.7.4.6). Catalysed by nucleoside-diphosphate kinase: 128690786, 128691448, awd.

Reaction sequence 7:
Step 1: GMP => Guanosine. GMP + H2O <=> Guanosine + Orthophosphate (R01227, EC 3.1.3.5). Catalysed by 5'-nucleotidase: 128697336, Nt5b; 5'-nucleotidase: 128697476.
Step 2: Guanosine <=> Guanine. Guanosine + Orthophosphate <=> Guanine + alpha-D-Ribose 1-phosphate (R02147, EC 2.4.2.1). Catalysed by purine-nucleoside phosphorylase: 128684879.
Step 3: Guanine => Xanthine. Guanine + H2O <=> Xanthine + Ammonia (R01676, EC 3.5.4.3). Catalysed by guanine deaminase: 128691859, 128698773.
Step 4: Xanthine => Urate. Reaction R02103 (ry, 128700182, 128702673, 128703487), as in step 7 of reaction sequence 2. Alternatively: Reaction R02107 (ry, 128700182, 128702673, 128703487), as in step 7 of reaction sequence 2.

Further reactions:
  ADP => AMP. ADP + H2O <=> AMP + Orthophosphate (R00122, EC 3.6.1.5). Catalysed by apyrase: 128691975.
  Adenine <=> AMP. AMP + Diphosphate <=> Adenine + 5-Phospho-alpha-D-ribose 1-diphosphate (R00190, EC 2.4.2.7). Catalysed by adenine phosphoribosyltransferase: Aprt (138855128).
  Hypoxanthine => IMP. IMP + Diphosphate <=> Hypoxanthine + 5-Phospho-alpha-D-ribose 1-diphosphate (R01132, EC 2.4.2.8). Catalysed by hypoxanthine phosphoribosyltransferase: 128695451.
  GDP => GMP. GDP + H2O <=> GMP + Orthophosphate (R00328, EC 3.6.1.5, 3.6.1.6). Catalysed by apyrase: 128691975; ectonucleoside triphosphate diphosphohydrolase 5/6: 128697734; soluble calcium-activated nucleotidase 1: 128684196.
  GMP => IMP. IMP + Ammonia + NADP+ <=> GMP + NADPH + H+ (R01134, EC 1.7.1.7). Catalysed by GMP reductase: 128692090.
  dGMP => Deoxyguanosine. dGMP + H2O <=> Deoxyguanosine + Orthophosphate (R01968, EC 3.1.3.5, 3.1.3.89). Catalysed by 5'-nucleotidase: 128697336, Nt5b; 5'-deoxynucleotidase: 128700975; 5'-nucleotidase: 128697476.
  Deoxyguanosine <=> Guanine. Deoxyguanosine + Orthophosphate <=> Guanine + 2-Deoxy-D-ribose 1-phosphate (R01969, EC 2.4.2.1). Catalysed by purine-nucleoside phosphorylase: 128684879.
  Guanine => GMP. GMP + Diphosphate <=> Guanine + 5-Phospho-alpha-D-ribose 1-diphosphate (R01229, EC 2.4.2.8). Catalysed by hypoxanthine phosphoribosyltransferase: 128695451.
  dGMP <=> dGDP. ATP + dGMP <=> ADP + dGDP (R02090, EC 2.7.4.8). Catalysed by guanylate kinase: 128697564.
  CDP => CMP. CDP + H2O <=> CMP + Orthophosphate (R00514, EC 3.6.1.5). Catalysed by apyrase: 128691975.
  UMP => Uridine. UMP + H2O <=> Uridine + Orthophosphate (R00963, EC 3.1.3.5). Catalysed by 5'-nucleotidase: 128697336, Nt5b; 5'-nucleotidase: 128697476.
  Uridine => UMP. ATP + Uridine <=> ADP + UMP (R00964, EC 2.7.1.48). Catalysed by uridine kinase: Uck (128684776), l(2)k01209 (128696843).
  Uridine => UMP. GTP + Uridine <=> GDP + UMP (R00968, EC 2.7.1.48). Catalysed by uridine kinase: Uck, l(2)k01209.
  Uridine <=> Uracil. Uridine + Orthophosphate <=> Uracil + alpha-D-Ribose 1-phosphate (R01876, EC 2.4.2.3). Catalysed by uridine phosphorylase: 128701954.
  CMP => Cytidine. CMP + H2O <=> Cytidine + Orthophosphate (R00511, EC 3.1.3.5, 3.1.3.91). Catalysed by 5'-nucleotidase: 128697336, Nt5b; 5'-nucleotidase: 128697476; 7-methylguanosine nucleotidase: cN-IIIB (128698700).
  Cytidine => CMP. ATP + Cytidine <=> ADP + CMP (R00513, EC 2.7.1.48). Catalysed by uridine kinase: Uck, l(2)k01209.
  CMP <=> CDP. ATP + CMP <=> ADP + CDP (R00512, EC 2.7.4.14). Catalysed by UMP-CMP kinase: 128685253, Cmpk, 128685485.
  Cytidine => CMP. GTP + Cytidine <=> GDP + CMP (R00517, EC 2.7.1.48). Catalysed by uridine kinase: Uck, l(2)k01209.
  Cytidine => Uridine. Cytidine + H2O <=> Uridine + Ammonia (R01878, EC 3.5.4.5). Catalysed by cytidine deaminase: 128693537.
  dCTP => dCMP. dCTP + H2O <=> dCMP + Diphosphate (R01668, EC 3.6.1.12). Catalysed by dCTP diphosphatase: 128686871.
  dUMP => dUDP. ATP + dUMP <=> ADP + dUDP (R02098, EC 2.7.4.9). Catalysed by dTMP kinase: 128696942.
  dUMP => Deoxyuridine. dUMP + H2O <=> Deoxyuridine + Orthophosphate (R02102, EC 3.1.3.5, 3.1.3.89). Catalysed by 5'-nucleotidase: 128697336, Nt5b; 5'-deoxynucleotidase: 128700975; 5'-nucleotidase: 128697476.
  Deoxyuridine => dUMP. ATP + Deoxyuridine <=> ADP + dUMP (R02099, EC 2.7.1.21). Catalysed by thymidine kinase: 128687805, 128687806, 128688040, 128692584, 128701600.
  dCMP => Deoxycytidine. dCMP + H2O <=> Deoxycytidine + Orthophosphate (R01664, EC 3.1.3.5, 3.1.3.89). Catalysed by 5'-nucleotidase: 128697336, Nt5b; 5'-deoxynucleotidase: 128700975; 5'-nucleotidase: 128697476.
  dCMP <=> dCDP. ATP + dCMP <=> ADP + dCDP (R01665, EC 2.7.4.14). Catalysed by UMP-CMP kinase: 128685253, Cmpk, 128685485.
  Deoxycytidine => Deoxyuridine. Deoxycytidine + H2O <=> Deoxyuridine + Ammonia (R02485, EC 3.5.4.5). Catalysed by cytidine deaminase: 128693537.
  dTMP => Thymidine. dTMP + H2O <=> Thymidine + Orthophosphate (R01569, EC 3.1.3.5, 3.1.3.89). Catalysed by 5'-nucleotidase: 128697336, Nt5b; 5'-deoxynucleotidase: 128700975; 5'-nucleotidase: 128697476.
  Thymidine => dTMP. ATP + Thymidine <=> ADP + dTMP (R01567, EC 2.7.1.21). Catalysed by thymidine kinase: 128687805, 128687806, 128688040, 128692584, 128701600.
  Thymidine <=> Thymine. Thymidine + Orthophosphate <=> Thymine + 2-Deoxy-D-ribose 1-phosphate (R01570, EC 2.4.2.4). Catalysed by thymidine phosphorylase: 128705698.
  dTDP => dTMP. dTDP + H2O <=> dTMP + Orthophosphate (R02092, EC 3.6.1.5). Catalysed by apyrase: 128691975.
  dTTP => dTDP. dTTP + H2O <=> dTDP + Orthophosphate (R02095, EC 3.6.1.5). Catalysed by apyrase: 128691975.
  dTTP => dTMP. dTTP + H2O <=> dTMP + Diphosphate (R11323, EC 3.6.1.9). Catalysed by ectonucleotide pyrophosphatase/phosphodiesterase family member 1/3: 128685186, 128694126, 128702469.
  Adenosine <=> AMP. ATP + Adenosine <=> ADP + AMP (R00185, EC 2.7.1.20). Catalysed by adenosine kinase: 128688896, Adk2 (128702251).
  Adenosine <=> Adenine. Adenosine + Orthophosphate <=> Adenine + alpha-D-Ribose 1-phosphate (R01561, EC 2.4.2.1). Catalysed by purine-nucleoside phosphorylase: 128684879.
  Xanthine => Xanthosine 5'-phosphate. Xanthosine 5'-phosphate + Diphosphate <=> Xanthine + 5-Phospho-alpha-D-ribose 1-diphosphate (R02142, EC 2.4.2.8). Catalysed by hypoxanthine phosphoribosyltransferase: 128695451.
  Xanthosine 5'-phosphate => Xanthosine. Xanthosine 5'-phosphate + H2O <=> Xanthosine + Orthophosphate (R02719, EC 3.1.3.5). Catalysed by 5'-nucleotidase: 128697336, Nt5b; 5'-nucleotidase: 128697476.
  Xanthosine <=> Xanthine. Xanthosine + Orthophosphate <=> Xanthine + alpha-D-Ribose 1-phosphate (R02297, EC 2.4.2.1). Catalysed by purine-nucleoside phosphorylase: 128684879.
  ATP => ADP. ATP + H2O <=> ADP + Orthophosphate (R00086, EC 3.6.1.15, 3.6.1.5). Catalysed by apyrase: 128691975; nucleoside-triphosphatase: 128687238.
  ATP => AMP. ATP + H2O <=> AMP + Diphosphate (R00087, EC 3.6.1.9). Catalysed by ectonucleotide pyrophosphatase/phosphodiesterase family member 1/3: 128685186, 128694126, 128702469.
  GTP => GDP. GTP + H2O <=> GDP + Orthophosphate (R00335, EC 3.6.1.5). Catalysed by apyrase: 128691975.
  GTP => GMP. GTP + H2O <=> GMP + Diphosphate (R00426, EC 3.6.1.9). Catalysed by ectonucleotide pyrophosphatase/phosphodiesterase family member 1/3: 128685186, 128694126, 128702469.
  UTP => UDP. UTP + H2O <=> UDP + Orthophosphate (R00159, EC 3.6.1.5). Catalysed by apyrase: 128691975.
  UTP => UMP. UTP + H2O <=> UMP + Diphosphate (R00662, EC 3.6.1.9). Catalysed by ectonucleotide pyrophosphatase/phosphodiesterase family member 1/3: 128685186, 128694126, 128702469.
  CTP => CMP. CTP + H2O <=> CMP + Diphosphate (R00515, EC 3.6.1.9). Catalysed by ectonucleotide pyrophosphatase/phosphodiesterase family member 1/3: 128685186, 128694126, 128702469.
  CTP => CDP. CTP + H2O <=> CDP + Orthophosphate (R00569, EC 3.6.1.5). Catalysed by apyrase: 128691975.
  XTP => Xanthosine 5'-phosphate. XTP + H2O <=> Xanthosine 5'-phosphate + Diphosphate (R02720, EC 3.6.1.66). Catalysed by XTP/dITP diphosphohydrolase: 128701005.
  dIDP <=> dITP. ATP + dIDP <=> ADP + dITP (R03530, EC 2.7.4.6). Catalysed by nucleoside-diphosphate kinase: 128690786, 128691448, awd.
  dITP => 2'-Deoxyinosine 5'-phosphate. dITP + H2O <=> 2'-Deoxyinosine 5'-phosphate + Diphosphate (R03531, EC 3.6.1.66). Catalysed by XTP/dITP diphosphohydrolase: 128701005.
  2'-Deoxyinosine 5'-phosphate => Deoxyinosine. 2'-Deoxyinosine 5'-phosphate + H2O <=> Deoxyinosine + Orthophosphate (R12958, EC 3.1.3.5, 3.1.3.89). Catalysed by 5'-nucleotidase: 128697336, Nt5b; 5'-deoxynucleotidase: 128700975; 5'-nucleotidase: 128697476.
  Deoxyinosine <=> Hypoxanthine. Deoxyinosine + Orthophosphate <=> Hypoxanthine + 2-Deoxy-D-ribose 1-phosphate (R02748, EC 2.4.2.1). Catalysed by purine-nucleoside phosphorylase: 128684879.
  dIDP => 2'-Deoxyinosine 5'-phosphate. dIDP + H2O <=> 2'-Deoxyinosine 5'-phosphate + Orthophosphate (R10235, EC 3.6.1.64). Catalysed by U8 snoRNA-decapping enzyme: 128697457.
  ITP => IDP. ITP + H2O <=> IDP + Orthophosphate (R00719, EC 3.6.1.5). Catalysed by apyrase: 128691975.
  IDP <=> ITP. ATP + IDP <=> ADP + ITP (R00722, EC 2.7.4.6). Catalysed by nucleoside-diphosphate kinase: 128690786, 128691448, awd.
  IDP => IMP. IDP + H2O <=> IMP + Orthophosphate (R00961, EC 3.6.1.5, 3.6.1.6, 3.6.1.64). Catalysed by apyrase: 128691975; ectonucleoside triphosphate diphosphohydrolase 5/6: 128697734; soluble calcium-activated nucleotidase 1: 128684196; U8 snoRNA-decapping enzyme: 128697457.
  dAMP <=> dADP. ATP + dAMP <=> ADP + dADP (R01547, EC 2.7.4.3). Catalysed by adenylate kinase: Ak2, Ak1; adenylate kinase: Ak6.
  dAMP => Deoxyadenosine. dAMP + H2O <=> Deoxyadenosine + Orthophosphate (R02088, EC 3.1.3.5, 3.1.3.89). Catalysed by 5'-nucleotidase: 128697336, Nt5b; 5'-deoxynucleotidase: 128700975; 5'-nucleotidase: 128697476.
  Deoxyadenosine => Deoxyinosine. Deoxyadenosine + H2O <=> Deoxyinosine + Ammonia (R02556, EC 3.5.4.4). Catalysed by adenosine deaminase: 128695968; adenosine deaminase CECR1: 128701536.
  Deoxyadenosine <=> Adenine. Deoxyadenosine + Orthophosphate <=> Adenine + 2-Deoxy-D-ribose 1-phosphate (R02557, EC 2.4.2.1). Catalysed by purine-nucleoside phosphorylase: 128684879.

Name of this pathway: Nucleotide metabolism - Cherax quadricarinatus (Australian red claw crayfish)
KEGG pathway cqd01232
Class: Pathway map

Modules complete in this genome:
  Adenine ribonucleotide biosynthesis, IMP => ADP,ATP (M00049)
  Guanine ribonucleotide biosynthesis, IMP => GDP,GTP (M00050)
  Pyrimidine ribonucleotide biosynthesis, UMP => UDP/UTP,CDP/CTP (M00052)
  Deoxyribonucleotide biosynthesis, ADP/GDP/CDP/UDP => dATP/dGTP/dCTP/dUTP (M00053)
  Pyrimidine deoxyribonucleotide biosynthesis, UDP => dTTP (M00938)
  Guanine ribonucleotide degradation, GMP => Urate (M00959)
  Adenine ribonucleotide degradation, AMP => Urate (M00958)
